One subsystem of SRR9220692.asm1 (Gibbons-Lab/2021_microbiome_course_data), a genome-scale metabolic model of an organism or community that the file does not name: 80 reactions and 1 gene.
The model file names no subsystems; reactions are grouped by the subsystem or pathway that their identifiers have in BiGG, VMH, KEGG or MetaCyc, so a group may be only a fragment of its pathway.

- 3 AMP [extracellular space] <-> 3 AMP [periplasm]. 3AMP transport via diffusion (extracellular to periplasm), no gene assigned.
- 3 CMP [extracellular space] <-> 3 CMP [periplasm]. 3CMP transport via diffusion (extracellular to periplasm), no gene assigned.
- Guanosine 3 phosphate [extracellular space] <-> Guanosine 3 phosphate [periplasm]. 3GMP transport via diffusion (extracellular to periplasm), no gene assigned.
- 3 UMP [extracellular space] <-> 3 UMP [periplasm]. 3UMP transport via diffusion (extracellular to periplasm), no gene assigned.
- 5-Dehydro-D-gluconate [extracellular space] <-> 5-Dehydro-D-gluconate [periplasm]. 5-Dehydro-D-gluconate transport via diffusion (extracellular to periplasm), no gene assigned.
- 4-Aminobutanoate [extracellular space] <-> 4-Aminobutanoate [periplasm]. 4-aminobutyrate transport via diffusion (extracellular to periplasm), no gene assigned.
- N-Acetyl-D-glucosamine [extracellular space] <-> N-Acetyl-D-glucosamine [periplasm]. N-Acetyl-D-glucosamine transport via diffusion (extracellular to periplasm), no gene assigned.
- Adenine [extracellular space] <-> Adenine [periplasm]. Adenine transport via diffusion (extracellular to periplasm), no gene assigned.
- 2-Oxoglutarate [extracellular space] <-> 2-Oxoglutarate [periplasm]. Alpha-ketoglutarate transport via diffusion (extracellular to periplasm), no gene assigned.
- D-Alanyl-D-alanine [extracellular space] <-> D-Alanyl-D-alanine [periplasm]. D-alanyl-D-alanine (DalaDala) transport via diffusion (extracellular to periplasm), no gene assigned.
- L-Alanine [extracellular space] <-> L-Alanine [periplasm]. L-alanine transport via diffusion (extracellular to periplasm), no gene assigned.
- N-Acetyl-D-glucosamine(anhydrous)N-Acetylmuramic acid [extracellular space] <-> N-Acetyl-D-glucosamine(anhydrous)N-Acetylmuramic acid [periplasm]. GlcNAc-anhMurNAc transport via diffusion (extracellular to periplasm), no gene assigned.
- L-Arginine [extracellular space] <-> L-Arginine [periplasm]. L-arginine transport via diffusion (extracellular to periplasm), no gene assigned.
- L-Aspartate [extracellular space] <-> L-Aspartate [periplasm]. L-aspartate transport via diffusion (extracellular to periplasm), no gene assigned.
- Beta-Alanine [extracellular space] <-> Beta-Alanine [periplasm]. Beta-alanine transport via diffusion (extracellular to periplasm), no gene assigned.
- Calcium [extracellular space] <-> Calcium [periplasm]. Calcium (Ca+2) transport via diffusion (extracellular to periplasm) (EC 3.6.3.8), no gene assigned.
- Cadmium [extracellular space] <-> Cadmium [periplasm]. Cadmium (Cd+2) transport via diffusion (extracellular to periplasm), no gene assigned.
- Choline [extracellular space] <-> Choline [periplasm]. Choline transport via diffusion (extracellular to periplasm), no gene assigned.
- N,N'-diacetylchitobiose [extracellular space] <-> N,N'-diacetylchitobiose [periplasm]. Chitobiose transport via diffusion (extracellular to periplasm), no gene assigned.
- Citrate [extracellular space] <-> Citrate [periplasm]. Citrate transport via diffusion (extracellular to periplasm), no gene assigned.
- Cellobiose [extracellular space] <-> Cellobiose [periplasm]. Cellobiose transport transport via diffusion extracellular to periplasm, no gene assigned.
- Chloride [extracellular space] <-> Chloride [periplasm]. Chloride (Cl-1) transport via diffusion (extracellular to periplasm), no gene assigned.
- Chloramphenicol [extracellular space] <-> Chloramphenicol [periplasm]. Chloramphenicol transport via diffusion (extracellular to periplasm), no gene assigned.
- CO2 [extracellular space] <-> CO2 [periplasm]. CO2 transport via diffusion (extracellular to periplasm), spontaneous (no gene).
- L-Carnitine [extracellular space] <-> L-Carnitine [periplasm]. L-carnitine transport via diffusion (extracellular to periplasm), no gene assigned.
- Decanoate (n-C10:0) [extracellular space] <-> Decanoate (n-C10:0) [periplasm]. Decanoate transport via diffusion (extracellular to periplasm), no gene assigned.
- D-Serine [extracellular space] <-> D-Serine [periplasm]. D-serine transport via diffusion (extracellular to periplasm), no gene assigned.
- Ethanolamine [extracellular space] <-> Ethanolamine [periplasm]. Ethanolamine transport via diffusion (extracellular), no gene assigned.
- Fe2+ [extracellular space] <-> Fe2+ [periplasm]. Iron (II) transport via diffusion (extracellular to periplasm), no gene assigned.
- Iron (Fe3+) [extracellular space] <-> Iron (Fe3+) [periplasm]. Iron (III) transport via diffusion (extracellular to periplasm), no gene assigned.
- D-Glucose 1-phosphate [extracellular space] <-> D-Glucose 1-phosphate [periplasm]. D-glucose 1-phosphate transport via diffusion, no gene assigned.
- Sn-Glycero-3-phosphocholine [extracellular space] <-> Sn-Glycero-3-phosphocholine [periplasm]. Glycero-3-phosphocholine transport via diffusion (extracellular to periplasm), no gene assigned.
- Sn-Glycero-3-phosphoethanolamine [extracellular space] <-> Sn-Glycero-3-phosphoethanolamine [periplasm]. Glycero-3-phosphoethanolamine transport via diffusion (extracellular to periplasm), no gene assigned.
- Sn-Glycero-3-phospho-1-inositol [extracellular space] <-> Sn-Glycero-3-phospho-1-inositol [periplasm]. Glycero-3-phospho-1-inositol transport via diffusion (extracellular to periplasm), no gene assigned.
- D-Gluconate [extracellular space] <-> D-Gluconate [periplasm]. D-gluconate transport via diffusion (extracellular to periplasm), no gene assigned.
- L-Glutamine [extracellular space] <-> L-Glutamine [periplasm]. L-glutamine transport via diffusion (extracellular to periplasm), no gene assigned.
- Glycine betaine [extracellular space] <-> Glycine betaine [periplasm]. Glycine betaine transport via diffusion (extracellular to periplasm), no gene assigned.
- Glycerol 2-phosphate [extracellular space] <-> Glycerol 2-phosphate [periplasm]. Glycerol-2-phosphate transport via diffusion (extracellular to periplasm), no gene assigned.
- H2O [extracellular space] <-> H2O [periplasm]. H2O transport via diffusion (extracellular to periplasm), spontaneous (no gene).
- L-Histidine [extracellular space] <-> L-Histidine [periplasm]. L-histidine transport via diffusion (extracellular to periplasm), no gene assigned.
- Hexanoate (n-C6:0) [extracellular space] <-> Hexanoate (n-C6:0) [periplasm]. Hexanoate transport via diffusion (extracellular to periplasm), no gene assigned.
- L-Idonate [extracellular space] <-> L-Idonate [periplasm]. L-idonate transport via diffusion (extracellular to periplasm), no gene assigned.
- L-Isoleucine [extracellular space] <-> L-Isoleucine [periplasm]. L-isoleucine transport via diffusion (extracellular to periplasm), no gene assigned.
- L-alanine-L-glutamate [extracellular space] <-> L-alanine-L-glutamate [periplasm]. L-alanyl-L-glutamate transport via diffusion (extracellular to periplasm), no gene assigned.
- L-Lysine [extracellular space] <-> L-Lysine [periplasm]. L-lysine transport via diffusion (extracellular to periplasm), no gene assigned.
- D-Mannose [extracellular space] <-> D-Mannose [periplasm]. D-mannose transport via diffusion (extracellular to periplasm), no gene assigned.
- Melibiose [extracellular space] <-> Melibiose [periplasm]. Melibiose transport via diffusion (extracellular to periplasm), no gene assigned.
- Methanol [extracellular space] <-> Methanol [periplasm]. Methanol transport via diffusion (extracellular to periplasm), spontaneous (no gene).
- D-Methionine [extracellular space] <-> D-Methionine [periplasm]. D-methionine transport via diffusion (extracellular to periplasm), no gene assigned.
- L-Methionine [extracellular space] <-> L-Methionine [periplasm]. L-methionine transport via diffusion (extracellular to periplasm), no gene assigned.
- Magnesium [extracellular space] <-> Magnesium [periplasm]. Magnesium (Mg+2) transport via diffusion (extracellular to periplasm), no gene assigned.
- S-Methyl-L-methionine [extracellular space] <-> S-Methyl-L-methionine [periplasm]. S-methyl-L-methionine transport via diffusion (extracellular to periplasm), no gene assigned.
- Ammonium [extracellular space] <-> Ammonium [periplasm]. Ammonia transport via diffusion (extracellular to periplasm), spontaneous (no gene).
- NMN [extracellular space] <-> NMN [periplasm]. NMN transport via diffusion (extracellular to periplasm), no gene assigned.
- Nitrite [extracellular space] <-> Nitrite [periplasm]. Nitrite transport via diffusion (extracellular to periplasm), no gene assigned.
- Nitrate [extracellular space] <-> Nitrate [periplasm]. Nitrate transport via diffusion (extracellular to periplasm), no gene assigned.
- O2 [extracellular space] <-> O2 [periplasm]. Oxygen transport via diffusion (extracellular to periplasm), spontaneous (no gene).
- Octanoate (n-C8:0) [extracellular space] <-> Octanoate (n-C8:0) [periplasm]. Octanoate transport via diffusion (extracellular to periplasm), no gene assigned.
- Ornithine [extracellular space] <-> Ornithine [periplasm]. Ornithine transport via diffusion (extracellular to periplasm), no gene assigned.
- Phenylacetaldehyde [extracellular space] <-> Phenylacetaldehyde [periplasm]. Phenethylacetaldehyde transport via diffusion (extracellular to periplasm), no gene assigned.
- Phenethylamine [extracellular space] <-> Phenethylamine [periplasm]. Phenethylamine transport via diffusion (extracellular to periplasm), no gene assigned.
- Propionate (n-C3:0) [extracellular space] <-> Propionate (n-C3:0) [periplasm]. Propionate transport via diffusion, no gene assigned.
- L-Proline [extracellular space] <-> L-Proline [periplasm]. L-proline transport via diffusion (extracellular to periplasm), no gene assigned.
- O-Phospho-L-serine [extracellular space] <-> O-Phospho-L-serine [periplasm]. Phospho-L-serine transport via diffusion (extracellular to periplasm), no gene assigned.
- Alpha-D-Ribose 5-phosphate [extracellular space] <-> Alpha-D-Ribose 5-phosphate [periplasm]. Ribose 5-phosphate transport via diffusion (extracellular to periplasm), no gene assigned.
- Raffinose [extracellular space] <-> Raffinose [periplasm]. Raffinose transport transport via diffusion extracellular to periplasm, no gene assigned.
- Selenate [extracellular space] <-> Selenate [periplasm]. Selenate transport via diffusion (extracellular to periplasm), no gene assigned.
- Shikimate [extracellular space] <-> Shikimate [periplasm]. Shikimate transport via diffusion (extracellular to periplasm), no gene assigned.
- Selenite [extracellular space] <-> Selenite [periplasm]. Selenite transport via diffusion (extracellular to periplasm), no gene assigned.
- Sulfate [extracellular space] <-> Sulfate [periplasm]. Sulfate transport via diffusion (extracellular to periplasm), no gene assigned.
- Sucrose [extracellular space] <-> Sucrose [periplasm]. Sucrose transport transport via diffusion (extracellular to periplasm), no gene assigned.
- Sucrose [periplasm] -> Sucrose [cytosol]. Sucrose transport via permease, encoded by k141_13_188.
- L-Threonine O-3-phosphate [extracellular space] <-> L-Threonine O-3-phosphate [periplasm]. Phospho-L-threonine transport via diffusion (extracellular to periplasm), no gene assigned.
- Trehalose [extracellular space] <-> Trehalose [periplasm]. Trehalose transport via diffusion (extracellular to periplasm), no gene assigned.
- UMP [extracellular space] <-> UMP [periplasm]. UMP transport via diffusion (extracellular to periplasm), no gene assigned.
- Urate [extracellular space] <-> Urate [periplasm]. Uric acid transport, no gene assigned.
- Uracil [extracellular space] <-> Uracil [periplasm]. Uracil transport via diffusion (extracellular to periplasm), no gene assigned.
- L-Valine [extracellular space] <-> L-Valine [periplasm]. L-valine transport via diffusion (extracellular to periplasm), no gene assigned.
- Xanthine [extracellular space] <-> Xanthine [periplasm]. Xanthine transport via diffusion (extracellular to periplasm), no gene assigned.
- D-Xylose [extracellular space] <-> D-Xylose [periplasm]. D-xylose transport via diffusion (extracellular to periplasm), no gene assigned.

Subsystem: Transport, Outer Membrane Porin